Thiamine metabolism in Bifidobacterium longum longum CCUG 52486
Subsystem of AGORA 1.03 Bifidobacterium longum longum CCUG 52486, a genome-scale metabolic model of Bifidobacterium longum longum CCUG 52486. It holds 8 reactions and 8 genes.

- 5-amino-1-(5-phospho-D-ribosyl)imidazole + H2O -> 4-Amino-5-hydroxymethyl-2-methylpyrimidine + glycolaldehyde + 0.5 O2 + phosphate in the cytosol. 4-amino-5-hydroxymethyl-2-methylpyrimidine synthetase, encoded by 537937.5.peg.2068.
- 4-Amino-5-hydroxymethyl-2-methylpyrimidine + ATP -> 4-Amino-2-methyl-5-phosphomethylpyrimidine + ADP + H+ in the cytosol. hydroxymethylpyrimidine kinase (ATP) (EC 2.7.1.49), encoded by 537937.5.peg.2066.
- 4-Amino-2-methyl-5-phosphomethylpyrimidine + ATP -> 2-Methyl-4-amino-5-hydroxymethylpyrimidine diphosphate + ADP in the cytosol. phosphomethylpyrimidine kinase (EC 2.7.4.7), encoded by 537937.5.peg.2066.
- 2-Methyl-4-amino-5-hydroxymethylpyrimidine diphosphate + 4-Methyl-5-(2-phosphoethyl)-thiazole + H+ -> Diphosphate + Thiamin monophosphate in the cytosol. thiamine-phosphate diphosphorylase (EC 2.5.1.3), encoded by 537937.5.peg.2068.
- 5-amino-1-(5-phospho-D-ribosyl)imidazole + H2O + NAD+ -> 4-Amino-2-methyl-5-phosphomethylpyrimidine + 2 Formate + 3 H+ + NADH in the cytosol. 4-amino-2-methyl-5-phosphomethylpyrimidine synthetase, encoded by 537937.5.peg.2068.
- 4-Methyl-5-(2-hydroxyethyl)-thiazole + ATP -> 4-Methyl-5-(2-phosphoethyl)-thiazole + ADP + H+ in the cytosol. hydroxyethylthiazole kinase (EC 2.7.1.50), encoded by 537937.5.peg.2069.
- ATP + L-cysteine + 1-deoxy-D-xylulose 5-phosphate + L-tyrosine -> 4-Hydroxy-benzyl alcohol + 4-Methyl-5-(2-phosphoethyl)-thiazole + L-alanine + AMP + CO2 + H2O + H+ + Diphosphate in the cytosol. thiazole phosphate synthesis, encoded by 537937.5.peg.1417 and 537937.5.peg.37 and 537937.5.peg.38 and 537937.5.peg.39.
- ATP + Thiamin -> AMP + H+ + Thiamine diphosphate in the cytosol. Thiamin Pyrophosphokinase (Ec 2.7.6.2), encoded by 537937.5.peg.1402.